SRR9220076.asm1 (Gibbons-Lab/2021_microbiome_course_data): Redox Metabolism
Organism: an organism or community that the file does not name
5 reactions and 9 genes.
The model file names no subsystems; reactions are grouped by the subsystem or pathway that their identifiers have in BiGG, VMH, KEGG or MetaCyc, so a group may be only a fragment of its pathway.

1. Aldehyde dehydrogenase  formaldehyde  NAD, EC 1.2.1.46
   Formaldehyde + H2O + Nicotinamide adenine dinucleotide => Formate + 2 H+ + Nicotinamide adenine dinucleotide - reduced  (cytosol)
   Genes: k141_151_28 or k141_167_5 or k141_220_9

2. CYTBD2
   2 H+ [cytosol] + Menaquinol 8 [cytosol] + 0.5 O2 [cytosol] => H2O [cytosol] + 2 H+ [extracellular space] + Menaquinone 8 [cytosol]
   Genes: k141_16_10 and k141_22_69 and k141_36_4

3. Formyl coa hydrolase, EC 3.1.2.10
   Formyl-CoA(4-) + H2O => Coenzyme A + Formate + H+  (cytosol)
   Genes: k141_30_79

4. CMCBTFL
   Carboxymycobactin T (R=8 carbon, final carbon is carboxyl group) [cytosol] + Iron (Fe3+) [extracellular space] => Iron(III) chelated carboxymycobactin T (R=8 carbon, final carbon is carboxyl group) [cytosol]
   Genes: k141_84_1 and k141_84_2

5. CMCBTFU
   Iron(III) chelated carboxymycobactin T (R=8 carbon, final carbon is carboxyl group) => Carboxymycobactin T (R=8 carbon, final carbon is carboxyl group) + Iron (Fe3+) + H+  (cytosol)
   Genes: k141_84_1 and k141_84_2

Genes: k141_151_28, k141_167_5, k141_220_9, k141_84_1, k141_84_2, k141_16_10, k141_22_69, k141_36_4, k141_30_79